Selenocompound metabolism - Pseudomonas putida F1
KEGG pathway ppf00450
Organism: Pseudomonas putida F1 (Prokaryotes > Bacteria > other Gammaproteobacteria > Pseudomonas)
The steps and any description are KEGG's general ones. This genome's genes are matched to them by orthology.
Class: Metabolism > Metabolism of other amino acids

Reactions:
- Hydrogen selenide => Selenophosphoric acid. ATP + Hydrogen selenide + H2O <=> AMP + Selenophosphoric acid + Orthophosphate (R03595, EC 2.7.9.3). Catalysed by selenide, water dikinase: Pput_0850.
- L-Seryl-tRNA(Sec) + Selenophosphoric acid => L-Selenocysteinyl-tRNA(Sec). L-Seryl-tRNA(Sec) + Selenophosphoric acid <=> L-Selenocysteinyl-tRNA(Sec) + Orthophosphate (R08219, EC 2.9.1.1). Catalysed by L-seryl-tRNA(Ser) seleniumtransferase: Pput_0527.
- Selenate => Adenylyl selenate. ATP + Selenate <=> Diphosphate + Adenylyl selenate (R04929, EC 2.7.7.4). Catalysed by bifunctional enzyme CysN/CysC: Pput_4421; sulfate adenylyltransferase subunit 2: Pput_4422.
- Se-Methyl-L-selenocysteine => Methaneselenol. Se-Methyl-L-selenocysteine + H2O <=> Pyruvate + Ammonia + Methaneselenol (R09366, EC 4.4.1.1). Catalysed by cystathionine gamma-lyase: Pput_1294.
- L-Selenocysteine => L-Selenocystathionine. O-Phosphorylhomoserine + L-Selenocysteine <=> L-Selenocystathionine + Orthophosphate (R04944, EC 2.5.1.48). Catalysed by cystathionine gamma-synthase: Pput_0693.
- L-Selenocystathionine => Selenohomocysteine. L-Selenocystathionine + H2O <=> Selenohomocysteine + Ammonia + Pyruvate (R04941, EC 4.4.1.13). Catalysed by cysteine-S-conjugate beta-lyase: Pput_1519.
- Selenohomocysteine => L-Selenomethionine. Selenohomocysteine + 5-Methyltetrahydropteroyltri-L-glutamate <=> L-Selenomethionine + Tetrahydropteroyltri-L-glutamate (R09365, EC 2.1.1.13, 2.1.1.14). Catalysed by 5-methyltetrahydrofolate--homocysteine methyltransferase: Pput_3320; 5-methyltetrahydropteroyltriglutamate--homocysteine methyltransferase: Pput_3054, Pput_4499.
- L-Selenomethionine => Methaneselenol. L-Selenomethionine + H2O <=> Methaneselenol + Ammonia + 2-Oxobutanoate (R04770, EC 4.4.1.1, 4.4.1.11). Catalysed by cystathionine gamma-lyase: Pput_1294; methionine-gamma-lyase: Pput_4416.
- L-Selenomethionine => Selenomethionyl-tRNA(Met). ATP + L-Selenomethionine + tRNA(Met) <=> AMP + Diphosphate + Selenomethionyl-tRNA(Met) (R04773, EC 6.1.1.10). Catalysed by methionyl-tRNA synthetase: Pput_1137.
- L-Selenocysteine => L-Selenocystathionine. O-Succinyl-L-homoserine + L-Selenocysteine <=> L-Selenocystathionine + Succinate (R04946, EC 2.5.1.48). Catalysed by cystathionine gamma-synthase: Pput_0693.
